One subsystem of Path2Models BMID000000141816, a genome-scale metabolic model of Streptococcus suis (strain P1/7): 23 reactions and 32 genes.
The model assigns no subsystems; reactions are grouped by the KEGG pathway of their KEGG reaction, so a group may be only a fragment of its pathway. Arrows are two-way because the pipeline did not curate directions.

- H2O + cis-aconitate(3-) <=> isocitrate(3-) in the intracellular. isocitrate hydro-lyase (cis-aconitate-forming) (EC 4.2.1.3), encoded by SSU1042. KEGG R01900.
- CO(2) + 2-oxoglutarate + NADPH <=> NADP(+) + isocitrate(3-) in the intracellular. Isocitrate:NADP+ oxidoreductase (decarboxylating) (EC 1.1.1.42), encoded by SSU1040. KEGG R00267.
- (6R)-5,10-methylenetetrahydrofolate + NADP(+) <=> (6R)-5,10-methenyltetrahydrofolate + NADPH in the intracellular. 5,10-methylenetetrahydrofolate:NADP+ oxidoreductase (EC 1.5.1.5), encoded by SSU0448 or MetaCyc_GJDS_503_MONOMER. KEGG R01220.
- H2O + (6R)-5,10-methenyltetrahydrofolate <=> H(+) + 10-formyltetrahydrofolate(2-) in the intracellular. 5,10-Methenyltetrahydrofolate 5-hydrolase (decyclizing) (EC 3.5.4.9, 6.3.4.3), encoded by SSU0448 or MetaCyc_GJDS_503_MONOMER. KEGG R01655.
- ATP + formate + (6S)-5,6,7,8-tetrahydrofolate <=> 10-formyltetrahydrofolate(2-) + ADP + phosphate in the intracellular. Formate:tetrahydrofolate ligase (ADP-forming) (EC 3.5.4.9, 6.3.4.3), encoded by SSU0648 or SSU0030 or SSU0031 or MetaCyc_GJDS_696_MONOMER. KEGG R00943.
- H2O + cis-aconitate(3-) <=> citrate in the intracellular. citrate hydro-lyase (cis-aconitate-forming) (EC 4.2.1.3, 4.2.1.4), encoded by SSU1042 or MetaCyc_GJDS_1088_MONOMER. KEGG R01325.
- CoA + citrate + ATP <=> acetyl-CoA(4-) + oxaloacetate + ADP + phosphate in the intracellular. acetyl-CoA:oxaloacetate C-acetyltransferase [(pro-S)-carboxymethyl-forming, ADP-phosphorylating] (EC 2.3.3.8, 4.1.3.6), encoded by SSU1041. KEGG R00352.
- CoA + acetoacetyl-CoA(4-) <=> 2 acetyl-CoA(4-) in the intracellular. Acetyl-CoA:acetyl-CoA C-acetyltransferase (EC 2.3.1.16, 2.3.1.9), encoded by SSU1452. KEGG R00238.
- CoA + acetyl phosphate(2-) <=> acetyl-CoA(4-) + phosphate in the intracellular. acetyl-CoA:phosphate acetyltransferase (EC 2.3.1.8), encoded by SSU0913 or MetaCyc_GJDS_963_MONOMER. KEGG R00230.
- H(+) + malonyl-CoA(5-) + ADP + phosphate <=> acetyl-CoA(4-) + ATP + bicarbonate in the intracellular. Acetyl-CoA:carbon-dioxide ligase (ADP-forming) (EC 6.4.1.2), encoded by SSU1597 or SSU1598 or SSU1599 or SSU1601. KEGG R00742.
- H(+) + CO(2) + reduced ferredoxin + acetyl-CoA(4-) <=> CoA + oxidized ferredoxin + pyruvate in the intracellular. pyruvate:ferredoxin 2-oxidoreductase (CoA-acetylating) (EC 1.2.7.-, 1.2.7.1), encoded by SSU0191 or SSU0667 or SSU1634 or SSU1635 or SSU1636 or SSU1637. KEGG R01196.
- 2 H(+) + CO(2) + 2 reduced ferredoxin + succinyl-CoA(5-) <=> CoA + 2 oxidized ferredoxin + 2-oxoglutarate in the intracellular. 2-oxoglutarate:ferredoxin oxidoreductase (decarboxylating) (EC 1.2.7.3), encoded by SSU1634. KEGG R01197.
- H2O + pyruvate + ATP <=> 2 H(+) + AMP + phosphoenolpyruvate + phosphate in the intracellular. ATP:pyruvate,water phosphotransferase (EC 2.7.9.2), encoded by SSU0495. KEGG R00199.
- H(+) + oxaloacetate + phosphate <=> CO(2) + H2O + phosphoenolpyruvate in the intracellular. phosphate:oxaloacetate carboxy-lyase (adding phosphate;phosphoenolpyruvate-forming) (EC 4.1.1.31), encoded by SSU0479. KEGG R00345.
- acetyl-CoA(4-) + glyoxylate <=> (S)-malyl-CoA in the intracellular. (3S)-3-carboxy-3-hydroxypropanoyl-CoA glyoxylate-lyase (acetyl-CoA-forming) (EC 4.1.3.24), no gene assigned. KEGG R00473.
- H(+) + NADH(2-) + oxaloacetate <=> NAD(+) + (S)-malate in the intracellular. (S)-malate:NAD+ oxidoreductase (EC 1.1.1.299, 1.1.1.37, 1.1.1.38), encoded by MetaCyc_GJDS_977_MONOMER. KEGG R00342.
- H2O + fumarate(2-) <=> (S)-malate in the intracellular. (S)-malate hydro-lyase (fumarate-forming) (EC 4.2.1.2), no gene assigned. KEGG R01082.
- H(+) + NADH(2-) + (6R)-5,10-methylenetetrahydrofolate <=> 5-methyltetrahydrofolate(2-) + NAD(+) in the intracellular. 5-methyltetrahydrofolate:NAD+ oxidoreductase (EC 1.5.1.20), encoded by SSU1580 or MetaCyc_GJDS_1629_MONOMER. KEGG R07168.
- acetyl phosphate(2-) + ADP <=> acetate + ATP in the intracellular. ATP:acetate phosphotransferase (EC 2.7.2.1, 2.7.2.15), encoded by SSU0134 or MetaCyc_GJDS_168_MONOMER. KEGG R00315.
- H(+) + succinate(2-) + FAD <=> H(+) + FADH2 + fumarate(2-) in the intracellular. Succinate:(acceptor) oxidoreductase (EC 1.3.5.1, 1.3.99.1), encoded by SSU1933. KEGG R00408.
- H2O + crotonoyl-CoA(4-) <=> (S)-3-hydroxybutanoyl-CoA(4-) in the intracellular. (S)-3-Hydroxybutanoyl-CoA hydro-lyase (EC 4.2.1.-, 4.2.1.116, 4.2.1.17, 4.2.1.55), encoded by MetaCyc_GJDS_1659_MONOMER. KEGG R03026.
- crotonoyl-CoA(4-) <=> vinylacetyl-CoA(4-) in the intracellular. Vinylacetyl-CoA delta3-delta2-isomerase (EC 5.3.3.3), no gene assigned. KEGG R03031.
- H2O + vinylacetyl-CoA(4-) <=> 4-hydroxybutyryl-CoA(4-) in the intracellular. 4-hydroxybutanoyl-CoA hydro-lyase (EC 4.2.1.120), no gene assigned. KEGG R05337.

Genes: SSU1042, MetaCyc_GJDS_1088_MONOMER, SSU1452, SSU0913, MetaCyc_GJDS_963_MONOMER, SSU0134, MetaCyc_GJDS_168_MONOMER, SSU1040, SSU0479, SSU1597, SSU1598, SSU1599, SSU1601, SSU1933, SSU1580, MetaCyc_GJDS_1629_MONOMER, SSU0448, MetaCyc_GJDS_503_MONOMER, SSU0648, SSU0030, SSU0031, MetaCyc_GJDS_696_MONOMER, SSU0191, SSU0667, SSU1634, SSU1635, SSU1636, SSU1637, SSU1041, SSU0495, MetaCyc_GJDS_1659_MONOMER, MetaCyc_GJDS_977_MONOMER

Subsystem: Carbon fixation pathways in prokaryotes